One subsystem of bin25.fa_assembly.RAST.mdl (vicru93/Community-scale-metabolic-modelling-in-AD), a genome-scale metabolic model of an organism or community that the file does not name: 17 reactions and 48 genes.
The model file names no subsystems; reactions are grouped by the subsystem or pathway that their identifiers have in BiGG, VMH, KEGG or MetaCyc, so a group may be only a fragment of its pathway.

1. ATP:L-aspartate 4-phosphotransferase, EC 2.7.2.4
   ATP + L-Aspartate <=> ADP + 4-Phospho-L-aspartate  (cytosol)
   Genes: bin25.fa_assembly.RAST.CDS.753_mRNA and bin25.fa_assembly.RAST.CDS.186_mRNA and bin25.fa_assembly.RAST.CDS.753 and bin25.fa_assembly.RAST.CDS.186
   Rhea 23779; KEGG R00480; MetaNetX MNXR96085

2. L-Aspartate-4-semialdehyde:NADP+ oxidoreductase (phosphorylating), EC 1.2.1.11
   NADPH + H+ + 4-Phospho-L-aspartate => NADP + Phosphate + L-Aspartate4-semialdehyde  (cytosol)
   Genes: bin25.fa_assembly.RAST.CDS.752 and bin25.fa_assembly.RAST.CDS.752_mRNA
   Rhea 24287; KEGG R02291; MetaNetX MNXR96039

3. L-Homoserine:NAD+ oxidoreductase, EC 1.1.1.3
   NAD + L-Homoserine <=> NADH + H+ + L-Aspartate4-semialdehyde  (cytosol)
   Genes: bin25.fa_assembly.RAST.CDS.675 and bin25.fa_assembly.RAST.CDS.675_mRNA
   Rhea 15760; KEGG R01773; MetaNetX MNXR100735

4. L-Homoserine:NADP+ oxidoreductase, EC 1.1.1.3
   NADP + L-Homoserine <=> NADPH + H+ + L-Aspartate4-semialdehyde  (cytosol)
   Genes: bin25.fa_assembly.RAST.CDS.675 and bin25.fa_assembly.RAST.CDS.675_mRNA
   Rhea 15764, 15763; KEGG R01775; MetaNetX MNXR100734

5. ATP:(R)-glycerate 3-phosphotransferase, EC 2.7.1.31
   ATP + Glycerate => ADP + H+ + 3-Phosphoglycerate  (cytosol)
   Genes: bin25.fa_assembly.RAST.CDS.212 and bin25.fa_assembly.RAST.CDS.212_mRNA
   Rhea 23517, 23519; KEGG R01514; MetaNetX MNXR141891, MNXR100328

6. 3-Phospho-D-glycerate:NAD+ 2-oxidoreductase, EC 1.1.1.95
   NAD + 3-Phosphoglycerate <=> NADH + H+ + 3-Phosphonooxypyruvate  (cytosol)
   Genes: bin25.fa_assembly.RAST.CDS.323_mRNA and bin25.fa_assembly.RAST.CDS.323
   Rhea 12644; KEGG R01513; MetaNetX MNXR132639, MNXR102527

7. O-phospho-L-homoserine phosphate-lyase (adding water;L-threonine-forming), EC 4.2.99.2, 4.2.3.1
   H2O + O-Phospho-L-homoserine => Phosphate + L-Threonine  (cytosol)
   Genes: bin25.fa_assembly.RAST.CDS.144_mRNA and bin25.fa_assembly.RAST.CDS.144
   Rhea 10843, 10841; KEGG R01466; MetaNetX MNXR104846

8. L-threonine acetaldehyde-lyase (glycine-forming), EC 4.1.2.5
   L-Threonine <=> Glycine + Acetaldehyde  (cytosol)
   Genes: bin25.fa_assembly.RAST.CDS.2575_mRNA and bin25.fa_assembly.RAST.CDS.2575
   Rhea 19628, 19626; KEGG R00751; MetaNetX MNXR104833

9. 5,10-Methylenetetrahydrofolate:glycine hydroxymethyltransferase, EC 2.1.2.1
   H2O + Glycine + 5-10-Methylenetetrahydrofolate <=> L-Serine + Tetrahydrofolate  (cytosol)
   Genes: bin25.fa_assembly.RAST.CDS.438 and bin25.fa_assembly.RAST.CDS.438_mRNA and bin25.fa_assembly.RAST.CDS.1940_mRNA and bin25.fa_assembly.RAST.CDS.1940
   Rhea 15484; KEGG R00945; MetaNetX MNXR141852, MNXR139018

10. L-serine ammonia-lyase, EC 4.3.1.19, 4.3.1.17
   L-Serine => NH3 + Pyruvate  (cytosol)
   Genes: bin25.fa_assembly.RAST.CDS.1244_mRNA and bin25.fa_assembly.RAST.CDS.1245_mRNA and bin25.fa_assembly.RAST.CDS.1244 and bin25.fa_assembly.RAST.CDS.1245
   Rhea 19172, 19170; KEGG R00220; MetaNetX MNXR104339

11. S-aminomethyldihydrolipoylprotein:(6S)-tetrahydrofolate aminomethyltransferase (ammonia-forming), EC 2.1.2.10
   Tetrahydrofolate + S-Aminomethyldihydrolipoylprotein => NH3 + 5-10-Methylenetetrahydrofolate + Dihydrolipolprotein  (cytosol)
   Genes: bin25.fa_assembly.RAST.CDS.545_mRNA and bin25.fa_assembly.RAST.CDS.546 and bin25.fa_assembly.RAST.CDS.546_mRNA and bin25.fa_assembly.RAST.CDS.545
   Rhea 16948; KEGG R04125; MetaNetX MNXR142211, MNXR139249

12. dihydrolipoylprotein:NAD+ oxidoreductase, EC 1.8.1.4
   NAD + Dihydrolipolprotein <=> NADH + H+ + Lipoylprotein  (cytosol)
   Genes: bin25.fa_assembly.RAST.CDS.280_mRNA and bin25.fa_assembly.RAST.CDS.280
   KEGG R03815; MetaNetX MNXR100069

13. glycine:lipoylprotein oxidoreductase (decarboxylating and acceptor-aminomethylating), EC 1.4.4.2
   Glycine + H+ + Lipoylprotein => CO2 + S-Aminomethyldihydrolipoylprotein  (cytosol)
   Genes: (bin25.fa_assembly.RAST.CDS.543 and bin25.fa_assembly.RAST.CDS.603 and bin25.fa_assembly.RAST.CDS.543_mRNA and bin25.fa_assembly.RAST.CDS.603_mRNA and bin25.fa_assembly.RAST.CDS.281 and bin25.fa_assembly.RAST.CDS.281_mRNA and bin25.fa_assembly.RAST.CDS.2527_mRNA and bin25.fa_assembly.RAST.CDS.2527) or (bin25.fa_assembly.RAST.CDS.2528_mRNA and bin25.fa_assembly.RAST.CDS.2528 and bin25.fa_assembly.RAST.CDS.602 and bin25.fa_assembly.RAST.CDS.544_mRNA and bin25.fa_assembly.RAST.CDS.602_mRNA and bin25.fa_assembly.RAST.CDS.544)
   KEGG R03425; MetaNetX MNXR100067

14. L-Allothreonine acetaldehyde-lyase, EC 4.1.2.49, 4.1.2.48, 4.1.2.5
   L-Allothreonine <=> Glycine + Acetaldehyde  (cytosol)
   Genes: bin25.fa_assembly.RAST.CDS.2575_mRNA and bin25.fa_assembly.RAST.CDS.2575
   Rhea 26210, 26212; KEGG R06171; MetaNetX MNXR104834

15. Succinyl-CoA:glycine C-succinyl-transferase(decarboxylating), EC 2.3.1.37
   Glycine + H+ + Succinyl-CoA => CoA + CO2 + 5-Aminolevulinate  (cytosol)
   Rhea 12924, 12922; KEGG R00830; MetaNetX MNXR95695

16. L-threonine ammonia-lyase (2-oxobutanoate-forming), EC 4.3.1.19
   L-Threonine => NH3 + 2-Oxobutyrate  (cytosol)
   Rhea 22109, 22111; KEGG R00996; MetaNetX MNXR104714

17. choline dehydrogenase, EC 1.1.1.1
   NAD + Choline <=> NADH + H+ + Betaine aldehyde  (cytosol)
   Genes: bin25.fa_assembly.RAST.CDS.484_mRNA and bin25.fa_assembly.RAST.CDS.484 and bin25.fa_assembly.RAST.CDS.290 and bin25.fa_assembly.RAST.CDS.290_mRNA
   Rhea 33054, 33052; KEGG R08557; MetaNetX MNXR96697

Subsystem: Glycine, serine and threonine metabolism